# Phospholipid Biosynthesis CL(14:0/16:0/19:0cycw7/14:0) (SMP0647257, PW687602)

Organism: Paraprevotella xylaniphila YIT 11841
Category: Metabolite Pathway / Metabolic
Propagated by homology from SMP0001054

## Summary
Phospholipids are membrane components in E. coli. The major phospholipids of E. coli are phosphatidylethanolamine, phosphatidylglycerol, and cardiolipin. All phospholipids contain sn-glycerol-3-phosphate esterified with fatty acids at the sn-1 and sn-2 positions. The reaction starts from a glycerone phosphate (dihydroxyacetone phosphate) produced in glycolysis. The glycerone phosphate is transformed into an sn-glycerol 3-phosphate (glycerol 3 phosphate) by NADPH-driven glycerol-3-phosphate dehydrogenase. sn-Glycerol 3-phosphate is transformed to a 1-acyl-sn-glycerol 3-phosphate (lysophosphatidic acid). This can be achieved by an sn-glycerol-3-phosphate acyltransferase that interacts either with a long-chain acyl-CoA or with an acyl-[acp]. The 1-acyl-sn-glycerol 3-phosphate is transformed into a 1,2-diacyl-sn-glycerol 3-phosphate (phosphatidic acid) through a 1-acylglycerol-3-phosphate O-acyltransferase. This compound is then converted into a CPD-diacylglycerol through a CTP phosphatidate cytididyltransferase. CPD-diacylglycerol can be transformed either into an L-1-phosphatidylserine or an L-1-phosphatidylglycerol-phosphate through a phosphatidylserine synthase or a phosphatidylglycerophosphate synthase, respectively. The L-1-phosphatidylserine transforms into L-1-phosphatidylethanolamine through a phosphatidylserine decarboxylase. On the other hand, L-1-phosphatidylglycerol-phosphate gets transformed into an L-1-phosphatidyl-glycerol through a phosphatidylglycerophosphatase. These 2 products combine to produce a cardiolipin and an ethanolamine. The L-1 phosphatidyl-glycerol can also interact with cardiolipin synthase resulting in a glycerol and a cardiolipin.

## Proteins
Glycerol-3-phosphate dehydrogenase; 1-acyl-sn-glycerol-3-phosphate acyltransferase; Phosphatidate cytidylyltransferase; Uncharacterized protein; 1,4-Alpha-Glucan branching enzyme; Cardiolipin synthase; Pyruvate dehydrogenase

## Genes in the diagram
HMPREF9442_02545, HMPREF9442_01389, HMPREF9442_01148, HMPREF9442_03177, HMPREF9442_00692, HMPREF9442_02929, HMPREF9442_03127, HMPREF9442_00061, HMPREF9442_02853, HMPREF9442_03161

## Metabolites
acyl-[acp] ; a holo-[acyl-carrier protein]; Carbon dioxide; CDP-DG(14:0/16:0); CDP-DG(19:0cycw7/14:0); CL(14:0/16:0/19:0cycw7/14:0); Coenzyme A; Cytidine monophosphate; Cytidine triphosphate; Dihydroxyacetone phosphate; Ethanolamine; Glycerol; Glycerol 3-phosphate; Hydrogen Ion; L-Serine; Lipopolysaccharide; LysoPA(14:0/0:0); NADP; NADPH; PA(14:0/16:0); PE(14:0/16:0); PG(14:0/16:0); PG(19:0cycw7/14:0); PGP(19:0cycw7/14:0); Phosphate; Protein; PS(14:0/16:0); Pyrophosphate; Tetradecanoyl-CoA ; Water

## Reactions among these elements
1. PG(19:0cycw7/14:0) + PG(14:0/16:0) => Glycerol + CL(14:0/16:0/19:0cycw7/14:0); enzyme: cardiolipin synthase
2. PA(14:0/16:0) + Hydrogen Ion + Cytidine triphosphate => Pyrophosphate + CDP-DG(14:0/16:0); enzyme: Phosphatidate cytidylyltransferase